One subsystem of agita_genomic (mishakula-group/Dechloromonas_agitata_GSM), a genome-scale metabolic model of an organism or community that the file does not name: 3 reactions and 1 gene.

1. (2S)-2-Methylacyl-CoA 2-epimerase, EC 5.1.99.4
   (2S)-2-Methylacyl-CoA <-> (2R)-2-Methylacyl-CoA  (cytosol)
   Genes: NZ_KI912532_1_578991_577975
   KEGG R04729; MetaNetX MNXR109085

2. 3alpha,7alpha-dihydroxy-5beta-cholestanoyl-CoA 25-epimerase, EC 5.1.99.4
   (25R)-3alpha,7alpha-Dihydroxy-5beta-cholestanoyl-CoA <-> (25S)-3alpha,7alpha-Dihydroxy-5beta-cholestanoyl-CoA  (cytosol)
   Genes: NZ_KI912532_1_578991_577975
   KEGG R08739; MetaNetX MNXR112243

3. 3alpha,7alpha,12alpha-trihydroxy-5beta-cholestan-26-oyl-CoA25-epimerase, EC 5.1.99.4
   3 H+-c0 + (25R)-3alpha,7alpha,12alpha-Trihydroxy-5beta-cholestan-26-oyl-CoA <-> (25S)-3alpha,7alpha,12alpha-Trihydroxy-5beta-cholestan-26-oyl-CoA  (cytosol)
   Genes: NZ_KI912532_1_578991_577975
   KEGG R08734; MetaNetX MNXR112240

Subsystem: cholesterol degradation to androstenedione III (anaerobic)